One subsystem of 39777.0 (lanl/friendlyNets), a genome-scale metabolic model of Veillonella atypica: 13 reactions and 9 genes.
The model file names no subsystems; reactions are grouped by the subsystem or pathway that their identifiers have in BiGG, VMH, KEGG or MetaCyc, so a group may be only a fragment of its pathway.

reaction | equation | compartment | EC | gene rule | PMID
2-amino-4-hydroxy-6-(D-erythro-1,2,3-trihydroxypropyl)-7,8-dihydropteridine glycolaldehyde-lyase | Dihydroneopterin <-> Glycolaldehyde + 6-hydroxymethyl dihydropterin | cytosol | 4.1.2.25 | WP_005379804.1 | -
ATP:2-amino-4-hydroxy-6-hydroxymethyl-7,8-dihydropteridine 6'-pyrophosphotransferase | ATP + 6-hydroxymethyl dihydropterin -> AMP + H+ + 2-Amino-4-hydroxy-6-hydroxymethyl-7-8-dihydropteridinediphosphate | cytosol | 2.7.6.3 | WP_105084730.1 | -
2-amino-4-hydroxy-6-hydroxymethyl-7,8-dihydropteridine-diphosphate:4-aminobenzoate 2-amino-4-hydroxydihydropteridine-6-methenyltransferase | ABEE + 2-Amino-4-hydroxy-6-hydroxymethyl-7-8-dihydropteridinediphosphate -> PPi + H+ + Dihydropteroate | cytosol | 2.5.1.15 | WP_005379818.1 or WP_105084730.1 | -
2-amino-4-hydroxy-6-hydroxymethyl-7,8-dihydropteridine:4-aminobenzoate 2-amino-4-hydroxydihydropteridine-6-methenyltransferase | ABEE + 6-hydroxymethyl dihydropterin <-> H2O + Dihydropteroate | cytosol | 2.5.1.15 | WP_005379818.1 or WP_105084730.1 | -
7,8-dihydropteroate:L-glutamate ligase (ADP-forming) | ATP + L-Glutamate + Dihydropteroate -> ADP + Phosphate + H+ + Dihydrofolate | cytosol | 6.3.2.12, 6.3.2.17 | WP_156931457.1 and WP_156931457.1 | -
5,6,7,8-tetrahydrobiopterin:NAD+ oxidoreductase | Dihydrobiopterin + NADH + H+ <-> Tetrahydrobiopterin + NAD | cytosol | 1.5.1.34, 1.6.99.7 | WP_005382129.1 | -
5,6,7,8-tetrahydrobiopterin:NADP+ oxidoreductase | NADPH + H+ + Dihydrobiopterin <-> NADP + Tetrahydrobiopterin | cytosol | 1.5.1.34 | WP_005382129.1 | -
GTP 8,9-hydrolase | H2O + GTP -> Formamidopyrimidine nucleoside triphosphate | cytosol | 3.5.4.16 | WP_156931425.1 or WP_005379821.1 | -
formamidopyrimidine nucleoside triphosphate amidohydrolase | Formamidopyrimidine nucleoside triphosphate + H2O <-> 2,5-Diaminopyrimidine nucleoside triphosphate + Formate + H+ | cytosol | 3.5.4.16 | WP_156931425.1 or WP_005379821.1 | -
2,5-Diaminopyrimidine nucleoside triphosphate mutase | 2,5-Diaminopyrimidine nucleoside triphosphate <-> 2,5-Diamino-6-(5'-triphosphoryl-3',4'-trihydroxy-2'-oxopentyl)- amino-4-oxopyrimidine | cytosol | 3.5.4.16 | WP_156931425.1 or WP_005379821.1 | -
2-Amino-4-hydroxy-6-(erythro-1,2,3-trihydroxypropyl) dihydropteridine triphosphate hydrolase | 2,5-Diamino-6-(5'-triphosphoryl-3',4'-trihydroxy-2'-oxopentyl)- amino-4-oxopyrimidine -> 7,8-Dihydroneopterin 3'-triphosphate + H2O | cytosol | 3.5.4.16 | WP_156931423.1 or WP_156931425.1 or WP_005379821.1 | -
Tetrahydrofolate:L-glutamate gamma-ligase (ADP-forming) | ATP + L-Glutamate + Tetrahydrofolate -> THF-L-glutamate + ADP + Phosphate + H+ | cytosol | 6.3.2.17 | WP_156931457.1 | -
7-aminomethyl-7-carbaguanine:NADP+ oxidoreductase | Base Q + 2 NADP <-> 7-Cyano-7-deazaguanine + 2 NADPH + 3 H+ | cytosol | 1.7.1.13 | WP_005387511.1 | -

Subsystem: Folate biosynthesis